One subsystem of output_orthofinder_from_UTI89 (PaulineGHG/aucomana), a genome-scale metabolic model of an organism or community that the file does not name: 6 reactions and 13 genes.

1. acetyl-CoA acetyltransferase
   2 acetyl-CoA <=> coenzyme A + acetoacetyl-CoA  (cytosol)
   Genes: (ECIAI1_4038) or (ECIAI1_2419) or (ECIAI1_1489 and ECIAI1_2954)

2. putative enzyme
   (S)-3-hydroxybutanoyl-CoA + NAD+ <=> acetoacetyl-CoA + NADH + H+  (cytosol)
   Genes: (ECIAI1_2418) or (ECIAI1_4039)

3. putative conserved protein
   (R)-methylmalonyl-CoA <=> succinyl-CoA  (cytosol)
   Genes: ECIAI1_3037

4. carnitine operon protein CaiE
   hydrogencarbonate + H+ <=> CO2 + H2O  (cytosol)
   Genes: (ECIAI1_0124) or (ECIAI1_0037) or (ECIAI1_1227)

5. acetyl CoA carboxylase, biotin carboxylase subunit
   a [biotin carboxyl-carrier-protein dimer]-N6-biotinyl-L-lysine + hydrogencarbonate + ATP => phosphate + a [carboxyl-carrier protein dimer]-N6-carboxybiotinyl-L-lysine + ADP + H+  (cytosol)
   Genes: ECIAI1_3399

6. acetyl-CoA carboxylase, carboxytransferase component, alpha subunit
   acetyl-CoA + a [carboxyl-carrier protein dimer]-N6-carboxybiotinyl-L-lysine => malonyl-CoA + a [biotin carboxyl-carrier-protein dimer]-N6-biotinyl-L-lysine  (cytosol)
   Genes: (ECIAI1_2393) or (ECIAI1_0185)

Subsystem: 3-hydroxypropanoate/4-hydroxybutanate cycle